One subsystem of SRR9206439.asm1 (Gibbons-Lab/2021_microbiome_course_data), a genome-scale metabolic model of an organism or community that the file does not name: 7 reactions and 1 gene.
The model file names no subsystems; reactions are grouped by the subsystem or pathway that their identifiers have in BiGG, VMH, KEGG or MetaCyc, so a group may be only a fragment of its pathway.

reaction | equation | compartment | EC | gene rule | PMID
Acetamide transport, extracellular | Acetamide [extracellular space] => Acetamide [cytosol] | several | - | - | -
AM2Et | 2-Aminoethylphosphonate [extracellular space] => 2-Aminoethylphosphonate [cytosol] | several | - | - | -
Release of biotin across the basolatral membrane | Biotin [cytosol] <=> Biotin [extracellular space] | several | - | - | -
DH23t | 2,3-Dihydroxybenzoate [cytosol] + H+ [cytosol] => 2,3-dihydroxybenzoate [extracellular space] | several | - | - | -
HAMt | Hydroxylamine [extracellular space] => Hydroxylamine [cytosol] | several | - | - | -
IBTOLt | Isobutanol [cytosol] => Isobutanol [extracellular space] | several | - | - | -
Inorganic phosphate exchange, diffusion | Phosphate [cytosol] => Phosphate [extracellular space] | several | - | k141_9_51 | -

Subsystem: Transport of unknown mechanism